CoA synthesis in an organism or community that the file does not name
Subsystem of Psychrobacter_sp_S10_bc08_testmultiplegenomes (TheMEMOLab/SalmonMicrobialGenomeAtlas_SMGA), a genome-scale metabolic model of an organism or community that the file does not name. It holds 10 reactions and 6 genes.

- apoprotein + CoA → acyl carrier protein + H+ + adenosine 3,5-bismonophosphate(4-) in the cytosol. acyl-carrier protein synthase (EC 2.7.8.7), no gene assigned.
- 3-methyl-2-oxobutanoate + H2O + 5,10-Methylenetetrahydrofolate → 2-Dehydropantoate + 5,6,7,8-Tetrahydrofolate in the cytosol. 3-methyl-2-oxobutanoate hydroxymethyltransferase (EC 2.1.2.11), encoded by Psychrobacter_sp._S10_bc08__testmultiplegenomes.RAST.CDS.663.
- beta-alanine + ATP + (R)-Pantoate → AMP + H+ + (R)-Pantothenate + Diphosphate in the cytosol. pantothenate synthase (EC 6.3.2.1), encoded by Psychrobacter_sp._S10_bc08__testmultiplegenomes.RAST.CDS.662.
- ATP + (R)-Pantothenate → D-4-Phosphopantothenate + ADP + H+ in the cytosol. Pantothenate Kinase (EC 2.7.1.33), encoded by Psychrobacter_sp._S10_bc08__testmultiplegenomes.RAST.CDS.406.
- D-4-Phosphopantothenate + ATP + L-cysteine → N-((R)-4-Phosphopantothenoyl)-L-cysteine + AMP + H+ + Diphosphate in the cytosol. Phosphopantothenate-Cysteine Ligase (EC 6.3.2, 6.3.2.5), encoded by Psychrobacter_sp._S10_bc08__testmultiplegenomes.RAST.CDS.1210.
- N-((R)-4-Phosphopantothenoyl)-L-cysteine + H+ → CO2 + Pantetheine 4-phosphate in the cytosol. Phosphopantothenoylcysteine Decarboxylase (EC 4.1.1.36), encoded by Psychrobacter_sp._S10_bc08__testmultiplegenomes.RAST.CDS.1210.
- ATP + H+ + Pantetheine 4-phosphate → Dephospho-CoA + Diphosphate in the cytosol. Phosphopantetheine Adenylyltransferase (Ec 2.7.7.3), encoded by Psychrobacter_sp._S10_bc08__testmultiplegenomes.RAST.CDS.383.
- ATP + Dephospho-CoA → ADP + CoA + H+ in the cytosol. Dephospho Coenzyme A Kinase (EC 2.7.1.24), encoded by Psychrobacter_sp._S10_bc08__testmultiplegenomes.RAST.CDS.740.
- ATP + pantetheine ⇌ ADP + H+ + Pantetheine 4-phosphate in the cytosol. ATP:Pantothenate 4-Phosphotransferase, encoded by Psychrobacter_sp._S10_bc08__testmultiplegenomes.RAST.CDS.406.
- D-4-Phosphopantothenate + CTP + L-cysteine → N-((R)-4-Phosphopantothenoyl)-L-cysteine + CMP + H+ + Diphosphate in the cytosol. (R)-4-Phosphopantothenate:L-Cysteine Ligase Ec:6.3.2.5, encoded by Psychrobacter_sp._S10_bc08__testmultiplegenomes.RAST.CDS.1210.

Genes: Psychrobacter_sp._S10_bc08__testmultiplegenomes.RAST.CDS.740, Psychrobacter_sp._S10_bc08__testmultiplegenomes.RAST.CDS.663, Psychrobacter_sp._S10_bc08__testmultiplegenomes.RAST.CDS.662, Psychrobacter_sp._S10_bc08__testmultiplegenomes.RAST.CDS.406, Psychrobacter_sp._S10_bc08__testmultiplegenomes.RAST.CDS.1210, Psychrobacter_sp._S10_bc08__testmultiplegenomes.RAST.CDS.383